Cardiolipin Biosynthesis CL(10:0/i-12:0/19:0/25:0) (SMP0180292)

Organism: Homo sapiens
Category: Metabolic

Summary
Cardiolipin (CL) is an important component of the inner mitochondrial membrane where it constitutes about 20% of the total lipid composition. It is essential for the optimal function of numerous enzymes that are involved in mitochondrial energy metabolism (Wikipedia). Cardiolipin biosynthesis occurs mainly in the mitochondria, but there also exists an alternative synthesis route for CDP-diacylglycerol that takes place in the endoplasmic reticulum. This second route may supplement this pathway. All membrane-localized enzymes are coloured dark green in the image. First, dihydroxyacetone phosphate (or glycerone phosphate) from glycolysis is used by the cytosolic enzyme glycerol-3-phosphate dehydrogenase [NAD(+)] to synthesize sn-glycerol 3-phosphate. Second, the mitochondrial outer membrane enzyme glycerol-3-phosphate acyltransferase esterifies an acyl-group to the sn-1 position of sn-glycerol 3-phosphate to form 1-acyl-sn-glycerol 3-phosphate (lysophosphatidic acid or LPA). Third, the enzyme 1-acyl-sn-glycerol-3-phosphate acyltransferase converts LPA into phosphatidic acid (PA or 1,2-diacyl-sn-glycerol 3-phosphate) by esterifying an acyl-group to the sn-2 position of the glycerol backbone. PA is then transferred to the inner mitochondrial membrane to continue cardiolipin synthesis. Fourth, magnesium-dependent phosphatidate cytidylyltransferase catalyzes the conversion of PA into CDP-diacylglycerol. Fifth, CDP-diacylglycerol--glycerol-3-phosphate 3-phosphatidyltransferase synthesizes phosphatidylglycerophosphate (PGP). Sixth, phosphatidylglycerophosphatase and protein-tyrosine phosphatase dephosphorylates PGP to form phosphatidylglycerol (PG). Last, cardiolipin synthase catalyzes the synthesis of cardiolipin by transferring a phosphatidyl group from a second CDP-diacylglycerol to PG. It requires a divalent metal cation cofactor.

References
PMID 16678169, PMID 21173190, PMID 22409430, PMID 18238778, PMID 16460752, PMID 24549054, PMID 7772607, PMID 14702039, PMID 17974005